Central Metabolism in Clostridium ihumii AP5
Subsystem of EMBL GEMs Clostridium ihumii AP5, a genome-scale metabolic model of Clostridium ihumii AP5. It holds 6 reactions and 9 genes.
The model file names no subsystems; reactions are grouped by the subsystem or pathway that their identifiers have in BiGG, VMH, KEGG or MetaCyc, so a group may be only a fragment of its pathway.

1. Inositol 2-dehydrogenase (INS2D), EC 1.1.1.18
   Myo-Inositol + NAD+ -> H+ + NADH + 2-Inosose  (cytosol)
   Genes: WP_040330203.1

2. 2-ketoglutarate ferredoxin oxidoreductase (OOR2r)
   2-Oxoglutarate + CoA + Ferredoxin (oxidized form 4:2) -> CO2 + H+ + Succinyl-CoA + Ferredoxin (reduced form 4:2)  (cytosol)
   Genes: WP_040327441.1 and WP_040327442.1 and WP_040327443.1 and WP_040327444.1

3. 3-oxoacid CoA-transferase (Succinyl-CoA: acetoacetate) (OCOAT1), EC 2.8.3.5
   Acetoacetate + Succinyl-CoA -> Acetoacetyl-CoA + Succinate  (cytosol)
   Genes: WP_040327440.1 or WP_040330637.1

4. 3-oxoacid CoA-transferase (Succinyl-CoA: 4-hydroxybutanoate) (OCOAT3r)
   Gamma-hydroxybutyrate + Succinyl-CoA <-> Succinate + 4-Hydroxybutanoyl-CoA  (cytosol)
   Genes: WP_040327440.1

5. Pyruvate,phosphate dikinase. (PPDK), EC 2.7.9.1
   ATP + Phosphate + Pyruvate -> AMP + H+ + Phosphoenolpyruvate + Diphosphate  (cytosol)
   Genes: WP_034438090.1

6. Vinylacetyl-CoA Delta-isomerase (VACOAI), EC 5.3.3.3
   Vinylacetyl-CoA <-> Crotonoyl-CoA  (cytosol)
   Genes: WP_040327461.1

Genes: WP_040330203.1, WP_040327440.1, WP_040330637.1, WP_040327441.1, WP_040327442.1, WP_040327443.1, WP_040327444.1, WP_034438090.1, WP_040327461.1